Propanoate metabolism in Liquorilactobacillus mali KCTC 3596 = DSM 20444
Subsystem of Lactobacillus mali KCTC 3596 = DSM 20444 (Tjmoutinho/Lactobacillus), a genome-scale metabolic model of Liquorilactobacillus mali KCTC 3596 = DSM 20444. It holds 9 reactions and 14 genes.
The model file names no subsystems; reactions are grouped by the subsystem or pathway that their identifiers have in BiGG, VMH, KEGG or MetaCyc, so a group may be only a fragment of its pathway.

1. (S)-2-Methyl-3-oxopropanoyl-CoA:pyruvate carboxyltransferase, EC 2.1.3.1
   Pyruvate + D-methylmalonyl-CoA <=> Oxaloacetate + Propionyl-CoA  (cytosol)
   Genes: 1046596_._4_._peg_._274

2. Malonyl-CoA:pyruvate carboxytransferase, EC 2.1.3.1
   Pyruvate + Malonyl-CoA <=> Acetyl-CoA + Oxaloacetate  (cytosol)
   Genes: 1046596_._4_._peg_._274

3. propanoyl-CoA:formate C-propanoyltransferase, EC 2.3.1.-, 2.3.1.54
   CoA + 2-Oxobutyrate <=> Formate + Propionyl-CoA  (cytosol)
   Genes: 1046596_._4_._peg_._293

4. propanoyl-CoA:phosphate propanoyltransferase, EC 2.3.1.-, 2.3.1.222, 2.3.1.8
   Phosphate + Propionyl-CoA <=> CoA + Propionyl phosphate  (cytosol)
   Genes: 1046596_._4_._peg_._134

5. ATP:propanoate phosphotransferase, EC 2.7.2.1, 2.7.2.15
   ATP + Propionate <=> ADP + Propionyl phosphate  (cytosol)
   Genes: 1046596_._4_._peg_._178 or 1046596_._4_._peg_._1850 or 1046596_._4_._peg_._2020 or 1046596_._4_._peg_._2396

6. 3-oxopropanoate:NADP+ oxidoreductase (CoA-malonylating), EC 1.2.1.-, 1.2.1.18, 1.2.1.75
   NADP + CoA + 3-Oxopropanoate <=> NADPH + H+ + Malonyl-CoA  (cytosol)
   Genes: 1046596_._4_._peg_._868

7. (S)-Methylmalonyl-CoA hydrolase, EC 3.1.2.17
   H2O + D-methylmalonyl-CoA <=> CoA + H+ + Methylmalonate  (cytosol)
   Genes: 1046596_._4_._peg_._1404

8. Propane-1,3-diol:NAD+ 1-oxidoreductase, EC 1.1.1.1, 1.1.1.202
   NADH + H+ + Propanal <=> NAD + Optal  (cytosol)
   Genes: 1046596_._4_._peg_._2512 or 1046596_._4_._peg_._636

9. 2-Hydroxybutyrate:NAD+ oxidoreductase, EC 1.1.1.27
   NAD + 2-Hydroxybutyrate <=> NADH + H+ + 2-Oxobutyrate  (cytosol)
   Genes: 1046596_._4_._peg_._1359 or 1046596_._4_._peg_._2101 or 1046596_._4_._peg_._2468